One subsystem of Path2Models BMID000000140974, a genome-scale metabolic model of Nitrosomonas eutropha (strain C91): 7 reactions and 7 genes.
The model assigns no subsystems; reactions are grouped by the KEGG pathway of their KEGG reaction, so a group may be only a fragment of its pathway. Arrows are two-way because the pipeline did not curate directions.

- 2 H(+) + succinate(2-) + NADPH ⇌ 4-oxobutanoate + H2O + NADP(+) in the intracellular. Succinate-semialdehyde:NADP+ oxidoreductase (EC 1.2.1.16, 1.2.1.79), encoded by Neut_0700.
- 2 H(+) + NADH(2-) + succinate(2-) ⇌ 4-oxobutanoate + H2O + NAD(+) in the intracellular. Succinate-semialdehyde:NAD+ oxidoreductase (EC 1.2.1.16, 1.2.1.24), encoded by Neut_0700.
- 3,4-dihydroxyphenylethyleneglycol + NAD(+) ⇌ H(+) + NADH(2-) + 3,4-dihydroxymandelaldehyde in the intracellular. 3,4-dihydroxyphenylethyleneglycol:NAD+ oxidoreductase (EC 1.1.1.1), encoded by Neut_1385 or MetaCyc_GHT6_1091_MONOMER or MetaCyc_GHT6_1412_MONOMER.
- H(+) + NADH(2-) + (4-hydroxyphenyl)acetaldehyde ⇌ 2-(4-hydroxyphenyl)ethanol + NAD(+) in the intracellular. 4-Hydroxyphenylethanol:NAD+ oxidoreductase (EC 1.1.1.1, 1.1.1.90), encoded by MetaCyc_GHT6_1091_MONOMER or MetaCyc_GHT6_1412_MONOMER.
- 2-oxoglutarate + L-tyrosine zwitterion ⇌ 3-(4-hydroxyphenyl)pyruvate + L-glutamate in the intracellular. L-tyrosine:2-oxoglutarate aminotransferase (EC 2.6.1.1, 2.6.1.5, 2.6.1.57, 2.6.1.9), encoded by Neut_1083 or Neut_1569 or Neut_1905.
- H(+) + H2O + dioxygen + L-tyrosine zwitterion ⇌ H(+) + NH4(+) + 3-(4-hydroxyphenyl)pyruvate + hydrogen peroxide in the intracellular. L-Tyrosine:oxygen oxidoreductase (deaminating) (EC 1.4.3.2), encoded by Neut_1083 or Neut_1569 or Neut_1905.
- pyruvate + L-tyrosine zwitterion ⇌ 3-(4-hydroxyphenyl)pyruvate + L-alanine zwitterion in the intracellular. L-tyrosine:pyruvate aminotransferase (EC 2.6.1.58), encoded by Neut_1083 or Neut_1569 or Neut_1905.

Subsystem: Tyrosine metabolism